Reactions with no subsystem in Synechococcus sp. (strain CC9605) (part 3 of 4)
Subsystem of Path2Models BMID000000140569, a genome-scale metabolic model of Synechococcus sp. (strain CC9605). It holds 644 reactions and 346 genes.

334. MNXR24109_i, EC 3.5.4.-
   H2O + [tRNAArg2]-adenosine34 <-> NH4(+) + [tRNAArg2]-inosine34  (intracellular)
   Genes: MetaCyc_GJ7R_1244_MONOMER

335. N-carbamoyl-L-amino acid amidohydrolase, EC 3.5.1.87
   CO(2) + NH4(+) + an L-amino acid <-> N-carbamoyl-L-amino acid + H2O  (intracellular)
   Genes: MetaCyc_GJ7R_2693_MONOMER

336. MNXR20390_i, EC 2.1.2.10
   a [glycine-cleavage complex H protein] N6-aminomethyldihydrolipoyl-L-lysine + (6S)-5,6,7,8-tetrahydrofolate <-> a [glycine-cleavage complex H protein] N6-dihydrolipoyl-L-lysine + NH4(+) + (6R)-5,10-methylenetetrahydrofolate  (intracellular)
   Genes: MetaCyc_GJ7R_2655_MONOMER

337. MNXR23378_i, EC 1.8.1.4
   H(+) + NADH(2-) + a [glycine-cleavage complex H protein] N6-lipoyl-L-lysine <-> a [glycine-cleavage complex H protein] N6-dihydrolipoyl-L-lysine + NAD(+)  (intracellular)

338. MNXR61625_i
   CoA + 2-oxoglutarate + NAD(+) <-> NADH(2-) + CO(2) + succinyl-CoA  (intracellular)
   Genes: MetaCyc_GJ7R_902_MONOMER

339. MNXR63213_i, EC 2.3.1.174
   CoA + 3-oxoadipyl-CoA(5-) <-> acetyl-CoA(4-) + succinyl-CoA  (intracellular)

340. MNXR61980_i, EC 2.3.1.46
   CoA + O-succinyl-L-homoserinate(1-) <-> L-homoserine zwitterion + succinyl-CoA  (intracellular)
   Genes: MetaCyc_GJ7R_1842_MONOMER

341. MNXR64187_i, EC 6.2.1.5
   ADP + phosphate + succinyl-CoA <-> CoA + succinate(2-) + ATP  (intracellular)

342. R02508, EC 2.5.1.48
   H(+) + succinate(2-) + cystathionine <-> L-cysteine zwitterion + O-succinyl-L-homoserinate(1-)  (intracellular)
   Genes: Syncc9605_1994 or Syncc9605_1995

343. MNXR49832_i, EC 2.8.1.7
   L-cysteine zwitterion + a [ThiI sulfur-carrier protein]-L-cysteine <-> a [ThiI sulfur-carrier protein]-S-sulfanylcysteine + L-alanine zwitterion  (intracellular)
   Genes: MetaCyc_GJ7R_2334_MONOMER or MetaCyc_GJ7R_2331_MONOMER

344. MNXR24016_i
   a ThiI sulfur-carrier protein + AMP + a thiocarboxy-adenylated-[ThiS-Protein] <-> a [ThiI sulfur-carrier protein]-S-sulfanylcysteine + a carboxy-adenylated-[ThiS sulfur-carrier protein]  (intracellular)

345. MNXR62633_i, EC 2.8.1.7
   H(+) + L-cysteine zwitterion + a sulfur acceptor <-> L-alanine zwitterion + S-sulfanyl-[acceptor]  (intracellular)
   Genes: MetaCyc_GJ7R_2334_MONOMER or MetaCyc_GJ7R_2331_MONOMER

346. MNXR49860_i, EC 2.8.1.-
   H(+) + S-adenosyl-L-homocysteine + 5'-deoxyadenosine + L-methionine zwitterion + an unsulfurated sulfur acceptor + 2-methylthio-N-6-isopentyl adenosine-37 tRNA <-> 2 S-adenosyl-L-methionine + N-6-isopentyl adenosine-37 tRNA + S-sulfanyl-[acceptor]  (intracellular)
   Genes: MetaCyc_GJ7R_880_MONOMER

347. MNXR37815_i, EC 2.1.1.151
   H(+) + S-adenosyl-L-homocysteine + cobalt-precorrin-3 <-> S-adenosyl-L-methionine + cobalt-precorrin-2  (intracellular)
   Genes: MetaCyc_GJ7R_2068_MONOMER

348. MNXR63613_i, EC 4.99.1.3
   4 H(+) + cobalt-precorrin-2 <-> precorrin-2(7-) + Co(2+)  (intracellular)

349. RXN-13826
   precorrin-7: C44H52N4O14 + S-adenosyl-L-methionine <-> precorrin-8X(7-) + S-adenosyl-L-homocysteine + 2 H(+)  (intracellular)
   Genes: MetaCyc_GJ7R_950_MONOMER

350. RXN-13824
   precorrin-6B + S-adenosyl-L-methionine <-> precorrin-7: C44H52N4O14 + S-adenosyl-L-homocysteine + CO(2) + 3 H(+)  (intracellular)
   Genes: MetaCyc_GJ7R_950_MONOMER

351. MNXR57540_i, EC 2.1.1.228
   H(+) + S-adenosyl-L-homocysteine + N1-methylguanine37 in tRNA <-> guanine37 in tRNA + S-adenosyl-L-methionine  (intracellular)
   Genes: MetaCyc_GJ7R_923_MONOMER

352. S-adenosyl-L-methionine:tRNA 5-methylaminomethyl-2-thiouridine methyltransferase, EC 2.1.1.61
   H(+) + S-adenosyl-L-homocysteine + tRNA containing 5-methylaminomethyl-2-thiouridylate <-> S-adenosyl-L-methionine + a tRNA containing 5-aminomethyl-2-thiouridine  (intracellular)
   Genes: MetaCyc_GJ7R_910_MONOMER

353. MNXR23710_i, EC 2.1.1.163
   H(+) + S-adenosyl-L-homocysteine + menaquinol-6 <-> S-adenosyl-L-methionine + demethylmenaquinol-6  (intracellular)
   Genes: MetaCyc_GJ7R_837_MONOMER

354. MNXR52141_i, EC 2.1.1.-, 2.1.1.163
   S-adenosyl-L-homocysteine + a menaquinone <-> a demethylmenaquinone + S-adenosyl-L-methionine  (intracellular)
   Genes: MetaCyc_GJ7R_837_MONOMER

355. MNXR23773_i, EC 2.1.1.163
   H(+) + menaquinol-10 + S-adenosyl-L-homocysteine <-> S-adenosyl-L-methionine + demethylmenaquinol-10  (intracellular)
   Genes: MetaCyc_GJ7R_837_MONOMER

356. MNXR24277_i
   S-adenosyl-L-homocysteine + a methylated ribosomal protein L11 <-> S-adenosyl-L-methionine + a non-methylated ribosomal protein L11  (intracellular)
   Genes: MetaCyc_GJ7R_2198_MONOMER

357. MNXR62389_i, EC 2.1.1.197
   S-adenosyl-L-homocysteine + malonyl-CoA methyl ester <-> S-adenosyl-L-methionine + malonyl-CoA  (intracellular)

358. MNXR63875_i, EC 6.4.1.2
   a biotinylated [BCCP dimer] + malonyl-CoA <-> a carboxylated-biotinylated [BCCP dimer] + acetyl-CoA(4-)  (intracellular)
   Genes: MetaCyc_GJ7R_758_MONOMER or MetaCyc_GJ7R_1903_MONOMER

359. MNXR63950_i, EC 2.3.1.16, 2.3.1.n11
   CoA + 3-oxo-5,6-dehydrosuberyl-CoA <-> acetyl-CoA(4-) + 2,3-dehydroadipyl-CoA  (intracellular)

360. MNXR63951_i, EC 4.2.1.17
   H2O + 2,3-dehydroadipyl-CoA <-> 3-hydroxyadipyl-CoA  (intracellular)
   Genes: MetaCyc_GJ7R_873_MONOMER

361. MNXR22325_i, EC 2.3.1.16
   CoA + 3,22-dioxochol-4-en-24-oyl-CoA <-> acetyl-CoA(4-) + 3-oxo-23,24-bisnorchol-4-en-22-oyl-CoA  (intracellular)

362. MNXR24111_i, EC 2.3.1.12
   CoA + a [pyruvate dehydrogenase E2 protein] N6-S-acetyldihydrolipoyl-L-lysine <-> a [pyruvate dehydrogenase E2 protein] N6-dihydrolipoyl-L-lysine + acetyl-CoA(4-)  (intracellular)
   Genes: MetaCyc_GJ7R_1226_MONOMER

363. MNXR24110_i, EC 1.8.1.4
   H(+) + NADH(2-) + a [pyruvate dehydrogenase E2 protein] N6-lipoyl-L-lysine <-> a [pyruvate dehydrogenase E2 protein] N6-dihydrolipoyl-L-lysine + NAD(+)  (intracellular)
   Genes: MetaCyc_GJ7R_1226_MONOMER

364. MNXR23934_i, EC 1.3.1.9
   H(+) + NADH(2-) + a trans-octadec-2-enoyl-[acp] <-> a stearoyl-[acp] + NAD(+)  (intracellular)
   Genes: MetaCyc_GJ7R_223_MONOMER

365. MNXR23949_i, EC 1.3.1.9
   H(+) + NADH(2-) + a trans hex-2-enoyl-[acp] <-> a hexanoyl-[acp] + NAD(+)  (intracellular)

366. MNXR63793_i, EC 2.3.1.41
   H(+) + a hexanoyl-[acp] + malonyl-CoA <-> CoA + CO(2) + a 3-oxo-octanoyl-[acp]  (intracellular)
   Genes: MetaCyc_GJ7R_127_MONOMER or MetaCyc_GJ7R_2445_MONOMER

367. MNXR37881_i, EC 2.3.1.41
   CO(2) + a 3-oxo-octanoyl-[acp] + holo-[acyl-carrier protein] <-> a malonyl-[acp] + a hexanoyl-[acp]  (intracellular)

368. MNXR64047_i, EC 2.3.1.41
   a cis-delta13-C32:1-[acp] + a malonyl-[acp] <-> a cis-delta15-3-oxo-C34:1-[acp] + CO(2) + holo-[acyl-carrier protein]  (intracellular)
   Genes: MetaCyc_GJ7R_127_MONOMER or MetaCyc_GJ7R_2445_MONOMER

369. MNXR64051_i, EC 1.1.1.100
   H(+) + a cis-delta15-3-oxo-C34:1-[acp] + NADPH <-> a cis-delta15-3-hydroxyC34:1-[acp] + NADP(+)  (intracellular)

370. MNXR32099_i, EC 1.3.1.54
   H(+) + NADPH + precorrin-6A <-> NADP(+) + precorrin-6B  (intracellular)
   Genes: MetaCyc_GJ7R_716_MONOMER

371. MNXR62989_i, EC 1.1.1.100
   H(+) + NADPH + 3-oxo-docosapentaenoyl-CoA <-> NADP(+) + 3-hydroxy-docosapentaenoyl-CoA  (intracellular)
   Genes: MetaCyc_GJ7R_642_MONOMER

372. MNXR21506_i, EC 1.1.1.100
   H(+) + a 3-oxo-glutaryl-[acp] methyl ester + NADPH <-> a 3R-hydroxyglutaryl-[acp] methyl ester + NADP(+)  (intracellular)
   Genes: MetaCyc_GJ7R_642_MONOMER

373. MNXR21507_i, EC 4.2.1.59
   a 3R-hydroxyglutaryl-[acp] methyl ester <-> an enoylglutaryl-[acp] methyl ester + H2O  (intracellular)

374. MNXR19616_i, EC 1.1.1.100
   H(+) + NADPH + a 3-oxoacyl-[acp] <-> NADP(+) + a (3R)-3-hydroxyacyl-[acyl-carrier protein]  (intracellular)
   Genes: MetaCyc_GJ7R_642_MONOMER

375. MNXR19611_i, EC 4.2.1.59
   H2O + a trans-2-enoyl-[acyl-carrier protein] <-> a (3R)-3-hydroxyacyl-[acyl-carrier protein]  (intracellular)

376. MNXR23888_i, EC 1.1.1.100
   H(+) + a 3-oxo-petroslinoyl-[acp] + NADPH <-> a (R)-3-hydroxypetroselinoyl-[acp] + NADP(+)  (intracellular)

377. MNXR64059_i, EC 1.1.1.100
   H(+) + a cis,cis-delta19,37-3-oxo-C56:2-[acp] + NADPH <-> a cis,cis-delta19,37-3-hydroxy-C56:2-[acp] + NADP(+)  (intracellular)
   Genes: MetaCyc_GJ7R_642_MONOMER

378. MNXR3146_i, EC 1.1.1.86
   H(+) + (S)-2-hydroxy-2-ethyl-3-oxobutanoate + NADPH <-> (2R,3R)-2,3-dihydroxy-3-methylpentanoate + NADP(+)  (intracellular)
   Genes: MetaCyc_GJ7R_868_MONOMER

379. MNXR64065_i, EC 1.1.1.100
   H(+) + a cis,cis-delta15,27-3-oxo-C46:2-[acp] + NADPH <-> a cis,cis-delta15,27-3-hydroxyC46:2-[acp] + NADP(+)  (intracellular)
   Genes: MetaCyc_GJ7R_642_MONOMER

380. MNXR64073_i, EC 1.1.1.100
   H(+) + a cis,cis-delta9,27-3-oxo-C46:2-[acp] + NADPH <-> a cis,cis-delta9,27-3-hydroxyC46:2-[acp] + NADP(+)  (intracellular)
   Genes: MetaCyc_GJ7R_642_MONOMER

381. MNXR64038_i, EC 2.3.1.41
   a cis-docos-3-enoyl-[acp] + a malonyl-[acp] <-> a cis-delta5-3-oxo-C24:1-[acp] + CO(2) + holo-[acyl-carrier protein]  (intracellular)
   Genes: MetaCyc_GJ7R_127_MONOMER or MetaCyc_GJ7R_2445_MONOMER

382. MNXR37884_i, EC 2.3.1.41
   CO(2) + a 3-oxo-myristoyl-[acp] + holo-[acyl-carrier protein] <-> a dodecanoyl-[acp] + a malonyl-[acp]  (intracellular)

383. MNXR24531_i, EC 2.3.1.41
   CoA + CO(2) + a 3-oxo-behenoyl-[acp] <-> icosanoyl-CoA(4-) + a malonyl-[acp]  (intracellular)
   Genes: MetaCyc_GJ7R_2263_MONOMER or MetaCyc_GJ7R_127_MONOMER or MetaCyc_GJ7R_2445_MONOMER

384. MNXR37882_i, EC 2.3.1.41
   CO(2) + a 3-oxo-decanoyl-[acp] + holo-[acyl-carrier protein] <-> an octanoyl-[acp] + a malonyl-[acp]  (intracellular)

385. MNXR23950_i, EC 1.3.1.9
   H(+) + NADH(2-) + a trans oct-2-enoyl-[acp] <-> an octanoyl-[acp] + NAD(+)  (intracellular)

386. MNXR63794_i, EC 2.3.1.41
   H(+) + an octanoyl-[acp] + malonyl-CoA <-> CoA + CO(2) + a 3-oxo-decanoyl-[acp]  (intracellular)
   Genes: MetaCyc_GJ7R_127_MONOMER or MetaCyc_GJ7R_2445_MONOMER

387. MNXR36702_i, EC 1.14.11.2
   CO(2) + succinate(2-) + a [procollagen] trans 4-hyroxy-L-proline <-> 2-oxoglutarate + dioxygen + procollagen L-proline  (intracellular)
   Genes: MetaCyc_GJ7R_2555_MONOMER

388. MNXR61480_i, EC 1.2.7.3
   CO(2) + 2 reduced ferredoxin + succinyl-CoA <-> CoA + 2 oxidized ferredoxin + 2-oxoglutarate  (intracellular)

389. MNXR63782_i, EC 1.4.3.4
   H2O + dioxygen + monoamine <-> hydrogen peroxide + aldehyde + an alkylamine  (intracellular)
   Genes: MetaCyc_GJ7R_773_MONOMER or MetaCyc_GJ7R_1949_MONOMER

390. MNXR61914_i, EC 1.9.3.1
   2 H2O + 4 ferricytochrome c <-> 4 a reduced c-type cytochrome + dioxygen  (intracellular)
   Genes: MetaCyc_GJ7R_631_MONOMER or MetaCyc_GJ7R_1013_MONOMER or MetaCyc_GJ7R_1015_MONOMER or MetaCyc_GJ7R_632_MONOMER or MetaCyc_GJ7R_1014_MONOMER

391. MNXR61449_i, EC 1.10.2.2
   2 a reduced c-type cytochrome + L-glutamine residue <-> an ubiquinol + 2 ferricytochrome c  (intracellular)

392. MNXR63900_i, EC 1.1.5.3
   L-glutamine residue + sn-glycerol 3-phosphate(2-) <-> an ubiquinol + glycerone phosphate  (intracellular)
   Genes: MetaCyc_GJ7R_521_MONOMER

393. MNXR64189_i, EC 1.3.5.1
   succinate(2-) + L-glutamine residue <-> an ubiquinol + fumarate(2-)  (intracellular)
   Genes: MetaCyc_GJ7R_2134_MONOMER or MetaCyc_GJ7R_2135_MONOMER or MetaCyc_GJ7R_2136_MONOMER

394. MNXR61961_i, EC 1.1.5.2
   beta-D-glucose + L-glutamine residue <-> an ubiquinol + D-glucono-1,5-lactone  (intracellular)

395. MNXR63948_i, EC 1.3.5.2, 1.3.99.11
   (S)-dihydroorotate + L-glutamine residue <-> an ubiquinol + orotate  (intracellular)
   Genes: MetaCyc_GJ7R_2524_MONOMER

396. MNXR63912_i, EC 1.6.5.3, 1.6.5.9
   H(+) + NADH(2-) + L-glutamine residue <-> an ubiquinol + NAD(+)  (intracellular)
   Genes: MetaCyc_GJ7R_209_MONOMER or MetaCyc_GJ7R_388_MONOMER or MetaCyc_GJ7R_2455_MONOMER

397. MNXR62045_i, EC 1.6.5.3
   5 H(+) + NADH(2-) + L-glutamine residue <-> 4 H(+) + an ubiquinol + NAD(+)  (intracellular)
   Genes: MetaCyc_GJ7R_209_MONOMER or MetaCyc_GJ7R_388_MONOMER or MetaCyc_GJ7R_2455_MONOMER or MetaCyc_GJ7R_207_MONOMER or MetaCyc_GJ7R_208_MONOMER or MetaCyc_GJ7R_2468_MONOMER or MetaCyc_GJ7R_2469_MONOMER or MetaCyc_GJ7R_2470_MONOMER or MetaCyc_GJ7R_2471_MONOMER or MetaCyc_GJ7R_2491_MONOMER

398. MNXR23952_i, EC 1.3.1.9
   H(+) + NADH(2-) + a trans dodec-2-enoyl-[acp] <-> a dodecanoyl-[acp] + NAD(+)  (intracellular)

399. MNXR63796_i, EC 2.3.1.41
   H(+) + a dodecanoyl-[acp] + malonyl-CoA <-> CoA + CO(2) + a 3-oxo-myristoyl-[acp]  (intracellular)
   Genes: MetaCyc_GJ7R_127_MONOMER or MetaCyc_GJ7R_2445_MONOMER

400. MNXR20389_i, EC 1.4.4.2
   glycine + a [glycine-cleavage complex H protein] N6-lipoyl-L-lysine <-> a [glycine-cleavage complex H protein] N6-aminomethyldihydrolipoyl-L-lysine + CO(2)  (intracellular)
   Genes: MetaCyc_GJ7R_2597_MONOMER

401. MNXR62640_i, EC 2.5.1.3
   2 H(+) + 2-Methyl-4-amino-5-hydroxymethylpyrimidine diphosphate + 2-(2-carboxy-4-methylthiazol-5-yl)ethyl phosphate <-> diphosphate(3-) + CO(2) + thiamine(1+) monophosphate(2-)  (intracellular)
   Genes: MetaCyc_GJ7R_929_MONOMER

402. MNXR24112_i, EC 1.2.4.1
   H(+) + pyruvate + a [pyruvate dehydrogenase E2 protein] N6-lipoyl-L-lysine <-> CO(2) + a [pyruvate dehydrogenase E2 protein] N6-S-acetyldihydrolipoyl-L-lysine  (intracellular)
   Genes: MetaCyc_GJ7R_1226_MONOMER or MetaCyc_GJ7R_913_MONOMER

403. MNXR62612_i
   Thiamine diphosphate + a [pyruvate dehydrogenase E2 protein] N6-S-acetyldihydrolipoyl-L-lysine <-> a [pyruvate dehydrogenase E2 protein] N6-lipoyl-L-lysine + 2-Hydroxyethyl-ThPP  (intracellular)
   Genes: MetaCyc_GJ7R_1226_MONOMER or MetaCyc_GJ7R_913_MONOMER

404. 2-Acetolactate pyruvate-lyase (carboxylating), EC 2.2.1.6
   pyruvate + 2-Hydroxyethyl-ThPP <-> H(+) + 2-acetyllactate + Thiamine diphosphate  (intracellular)
   Genes: Syncc9605_0520 or Syncc9605_0717 or Syncc9605_1989

405. MNXR63788_i, EC 2.3.1.41
   H(+) + a palmitoyl-[acp] + malonyl-CoA <-> a 3-oxo-stearoyl-[acp] + CoA + CO(2)  (intracellular)
   Genes: MetaCyc_GJ7R_127_MONOMER or MetaCyc_GJ7R_2445_MONOMER

406. RXN3O-1803
   a palmitoyl-[acp] + a malonyl-[acp] <-> a 3-oxo-stearoyl-[acp] + CO(2) + holo-[acyl-carrier protein]  (intracellular)

407. MNXR61508_i, EC 2.3.1.41
   CO(2) + a 3-oxoacyl-[acp] + holo-[acyl-carrier protein] <-> a malonyl-[acp] + acyl-[acyl-carrier protein]  (intracellular)
   Genes: MetaCyc_GJ7R_127_MONOMER or MetaCyc_GJ7R_2445_MONOMER

408. MNXR47463_i, EC 2.3.1.41
   CO(2) + an acetoacetyl-[acp] + holo-[acyl-carrier protein] <-> acetyl-[acyl-carrier protein] + a malonyl-[acp]  (intracellular)
   Genes: MetaCyc_GJ7R_2263_MONOMER

409. MNXR37883_i, EC 2.3.1.41
   CO(2) + a 3-oxo-dodecanoyl-[acp] + holo-[acyl-carrier protein] <-> a decanoyl-[acp] + a malonyl-[acp]  (intracellular)

410. MNXR23951_i, EC 1.3.1.9
   H(+) + NADH(2-) + a trans-Δ2-decenoyl-[acp] <-> a decanoyl-[acp] + NAD(+)  (intracellular)

411. MNXR63795_i, EC 2.3.1.41
   H(+) + a decanoyl-[acp] + malonyl-CoA <-> CoA + CO(2) + a 3-oxo-dodecanoyl-[acp]  (intracellular)
   Genes: MetaCyc_GJ7R_127_MONOMER or MetaCyc_GJ7R_2445_MONOMER

412. MNXR63792_i, EC 2.3.1.41
   H(+) + a butyryl-[acp] + malonyl-CoA <-> CoA + CO(2) + a 3-oxo-hexanoyl-[acp]  (intracellular)
   Genes: MetaCyc_GJ7R_127_MONOMER or MetaCyc_GJ7R_2445_MONOMER

413. MNXR37880_i, EC 2.3.1.41
   CO(2) + a 3-oxo-hexanoyl-[acp] + holo-[acyl-carrier protein] <-> a butyryl-[acp] + a malonyl-[acp]  (intracellular)

414. MNXR23948_i, EC 1.3.1.9
   H(+) + NADH(2-) + a crotonyl-[acp] <-> a butyryl-[acp] + NAD(+)  (intracellular)
   Genes: MetaCyc_GJ7R_223_MONOMER

415. MNXR23954_i, EC 1.3.1.9
   H(+) + NADH(2-) + a trans hexadecenoyl-[acp] <-> a palmitoyl-[acp] + NAD(+)  (intracellular)

416. acyl-[acyl-carrier-protein]:NAD+ oxidoreductase, EC 1.3.1.9
   H(+) + NADH(2-) + a trans-2-enoyl-[acyl-carrier protein] <-> NAD(+) + acyl-[acyl-carrier protein]  (intracellular)
   Genes: MetaCyc_GJ7R_223_MONOMER

417. Dihydrolipoamide:NAD+ oxidoreductase, EC 1.8.1.4
   H(+) + NADH(2-) + lipoamide <-> (R)-dihydrolipoamide + NAD(+)  (intracellular)
   Genes: MetaCyc_GJ7R_902_MONOMER

418. MNXR61473_i, EC 1.8.1.4
   H(+) + NADH(2-) + a [lipoyl-carrier protein] N6-lipoyl-L-lysine <-> a [lipoyl-carrier protein] N6-dihydrolipoyl-L-lysine + NAD(+)  (intracellular)
   Genes: MetaCyc_GJ7R_902_MONOMER

419. MNXR22918_i, EC 1.8.1.4
   H(+) + NADH(2-) + an [apo BCAA dehydrogenase E2 protein] N6-lipoyl-L-lysine <-> an [apo BCAA dehydrogenase E2 protein] N6-dihydrolipoyl-L-lysine + NAD(+)  (intracellular)

420. MNXR22917_i, EC 1.8.1.4
   H(+) + NADH(2-) + a [2-oxoglutarate dehydrogenase E2 protein] N6-lipoyl-L-lysine <-> a [2-oxoglutarate dehydrogenase E2 protein] N6-dihydrolipoyl-L-lysine + NAD(+)  (intracellular)

421. MNXR37719_i, EC 1.5.1.-
   5,6,7,8-tetrahydrobiopterin + NAD(+) <-> H(+) + NADH(2-) + 7,8-dihydrobiopterin  (intracellular)

422. MNXR37718_i, EC 4.2.1.96
   4a-hydroxytetrahydrobiopterin <-> H2O + 7,8-dihydrobiopterin  (intracellular)
   Genes: MetaCyc_GJ7R_701_MONOMER

423. MNXR64018_i, EC 2.3.1.41
   a cis-delta19-C38:1-[acp] + a malonyl-[acp] <-> a cis-delta21-3-oxo-C40:1-[acp] + CO(2) + holo-[acyl-carrier protein]  (intracellular)

424. MNXR64033_i, EC 2.3.1.41
   a cis-delta7-C26:1-[acp] + a malonyl-[acp] <-> a cis-delta9-3-oxo-C28:1-[acp] + CO(2) + holo-[acyl-carrier protein]  (intracellular)

425. MNXR62071_i, EC 2.7.7.19
   ATP + messenger RNA <-> diphosphate(3-) + messenger RNA  (intracellular)
   Genes: MetaCyc_GJ7R_188_MONOMER or MetaCyc_GJ7R_2451_MONOMER

426. MNXR21418_i, EC 2.7.7.80
   a carboxy-adenylated small subunit of molybdopterin synthase + diphosphate(3-) <-> a small subunit of molybdopterin synthase + ATP  (intracellular)

427. MNXR63502_i, EC 2.7.7.75
   H(+) + ATP + molybdopterin(3-) <-> diphosphate(3-) + adenylyl-molybdopterin  (intracellular)
   Genes: MetaCyc_GJ7R_2714_MONOMER

428. adenylyl-molybdopterin:molybdate molybdate transferase (AMP-forming), EC 2.10.1.1
   H(+) + molybdic acid + adenylyl-molybdopterin <-> 3 H(+) + AMP + H2O + MoO2-molybdopterin cofactor  (intracellular)
   Genes: MetaCyc_GJ7R_2710_MONOMER

429. CTP:N-acylneuraminate cytidylyltransferase, EC 2.7.7.43
   diphosphate(3-) + CMP-N-acyl-beta-neuraminate <-> N-acylneuraminate + CTP(3-)  (intracellular)
   Genes: MetaCyc_GJ7R_2267_MONOMER

430. MNXR63849_i, EC 2.7.7.43
   H(+) + diphosphate(3-) + CMP-N-acetyl-beta-neuraminate <-> CTP(3-) + N-acetylneuraminate  (intracellular)

431. MNXR62044_i, EC 2.5.1.56
   H2O + N-acetyl-alpha-D-mannosamine + phosphoenolpyruvate <-> phosphate + N-acetylneuraminate  (intracellular)
   Genes: MetaCyc_GJ7R_2271_MONOMER

432. MNXR61854_i, EC 4.1.3.3
   pyruvate + N-acetyl-alpha-D-mannosamine <-> N-acetylneuraminate  (intracellular)
   Genes: MetaCyc_GJ7R_69_MONOMER

433. diphosphate phosphohydrolase, EC 3.6.1.1
   H(+) + 2 phosphate <-> diphosphate(3-) + H2O  (intracellular)
   Genes: MetaCyc_GJ7R_705_MONOMER or MetaCyc_GJ7R_723_MONOMER

434. MNXR22341_i, EC 6.2.1.3
   diphosphate(3-) + AMP + 3-[(3aS,4S,7aS)-7a-methyl-1,5-dioxo-octahydro-1H-inden-4-yl]propanoyl-CoA <-> CoA + ATP + 9,17-dioxo-1,2,3,4,10,19-hexanorandrostan-5-oate  (intracellular)
   Genes: MetaCyc_GJ7R_2057_MONOMER

435. RXN66-484
   pristanate + CoA + ATP <-> pristanoyl-CoA + diphosphate(3-) + AMP  (intracellular)
   Genes: MetaCyc_GJ7R_2057_MONOMER

436. RXN66-480
   phytenate: C20H37O2 + ATP + CoA <-> phytenoyl-CoA: C41H68N7O17P3S + AMP + diphosphate(3-)  (intracellular)
   Genes: MetaCyc_GJ7R_2057_MONOMER

437. MNXR2041_i, EC 6.2.1.2, 6.2.1.3
   diphosphate(3-) + AMP + octanoyl-CoA(4-) <-> CoA + ATP + octanoate  (intracellular)
   Genes: MetaCyc_GJ7R_2057_MONOMER

438. MNXR55353_i, EC 6.2.1.3
   diphosphate(3-) + (Z)-15-tetracosenoyl-CoA + AMP <-> CoA + ATP + nervonate  (intracellular)
   Genes: MetaCyc_GJ7R_2057_MONOMER

439. MNXR64141_i, EC 6.2.1.-
   diphosphate(3-) + AMP + a 3-methyl-branched 2,3,4-saturated fatty acyl-CoA <-> CoA + ATP + a 3-methyl-branched 2,3,4-saturated fatty acid  (intracellular)
   Genes: MetaCyc_GJ7R_2057_MONOMER

440. RXN66-483
   a 2-methyl branched 2,3,4-saturated fatty acid: + CoA + ATP <-> a 2-methyl branched 2,3,4-saturated fatty acyl-CoA: + diphosphate(3-) + AMP  (intracellular)
   Genes: MetaCyc_GJ7R_2057_MONOMER

441. MNXR22505_i, EC 4.3.2.1
   L-canavanine + fumarate(2-) <-> canavaninosuccinate  (intracellular)
   Genes: MetaCyc_GJ7R_13_MONOMER

442. MNXR52112_i, EC 1.3.5.4
   succinate(2-) + a menaquinone <-> a menaquinol + fumarate(2-)  (intracellular)
   Genes: MetaCyc_GJ7R_2135_MONOMER

443. MNXR52452_i, EC 1.1.5.4
   a menaquinol + oxaloacetate <-> a menaquinone + (S)-malate  (intracellular)
   Genes: MetaCyc_GJ7R_825_MONOMER

444. MNXR63934_i, EC 1.3.5.3
   protoporphyrinogen(2-) + 3 a menaquinone <-> 3 a menaquinol + Protoporphyrin  (intracellular)

445. MNXR37177_i, EC 1.1.5.4
   a quinone + (S)-malate <-> a quinol + oxaloacetate  (intracellular)
   Genes: MetaCyc_GJ7R_825_MONOMER

446. Phosphoenolpyruvate:glycerone phosphotransferase, EC 2.7.1.121
   pyruvate + glycerone phosphate <-> glycerone + phosphoenolpyruvate  (intracellular)
   Genes: MetaCyc_GJ7R_2717_MONOMER

447. MNXR22261_i, EC 1.4.3.19
   H(+) + 2-iminoacetate + hydrogen peroxide <-> glycine + dioxygen  (intracellular)
   Genes: MetaCyc_GJ7R_2734_MONOMER

448. L-phenylalanine,tetrahydrobiopterin:oxygen oxidoreductase(4-hydroxylating), EC 1.14.16.1
   5,6,7,8-tetrahydrobiopterin + dioxygen + L-phenylalanine <-> 4a-hydroxytetrahydrobiopterin + L-tyrosine zwitterion  (intracellular)

449. R07465
   2-iminoacetate + C15815 + L-tyrosine zwitterion <-> 4-methyl-5-(2-phosphonatooxyethyl)thiazole(2-)  (intracellular)
   Genes: Syncc9605_0054

450. R07464
   4-methyl-5-(2-phosphonatooxyethyl)thiazole(2-) <-> C15815 + 1-deoxy-D-xylulose 5-phosphate(2-) + L-tyrosine zwitterion  (intracellular)
   Genes: Syncc9605_0054

451. RXN-14007
   1-methylthio-xylulose 5-phosphate: C6H11O7PS + 2 H(+) <-> 1-deoxy-D-xylulose 5-phosphate(2-) + methanethiol  (intracellular)

452. O-acetyl-L-homoserine:methanethiol 3-amino-3-carboxypropyltransferase, EC 2.5.1.49, 4.2.99.10
   H(+) + acetate + L-methionine zwitterion <-> methanethiol + O-acetyl-L-homoserine zwitterion  (intracellular)
   Genes: MetaCyc_GJ7R_1841_MONOMER

453. MNXR61851_i, EC 2.3.1.9
   CoA + acetoacetyl-CoA <-> 2 acetyl-CoA(4-)  (intracellular)

454. MNXR61995_i, EC 2.3.1.16
   CoA + 3-oxo-fatty acyl-CoA(4-) <-> acetyl-CoA(4-) + a 2,3,4-saturated fatty acyl CoA  (intracellular)

455. MNXR23702_i, EC 2.1.1.163
   H(+) + menaquinol-9 + S-adenosyl-L-homocysteine <-> S-adenosyl-L-methionine + demethylmenaquinol-9  (intracellular)
   Genes: MetaCyc_GJ7R_837_MONOMER

456. MNXR23774_i, EC 2.1.1.163
   H(+) + menaquinol-11 + S-adenosyl-L-homocysteine <-> S-adenosyl-L-methionine + demethylmenaquinol-11  (intracellular)
   Genes: MetaCyc_GJ7R_837_MONOMER

457. MNXR23778_i, EC 2.1.1.163
   H(+) + menaquinol-13 + S-adenosyl-L-homocysteine <-> S-adenosyl-L-methionine + demethylmenaquinol-13  (intracellular)
   Genes: MetaCyc_GJ7R_837_MONOMER

458. MNXR23775_i, EC 2.1.1.163
   H(+) + menaquinol-12 + S-adenosyl-L-homocysteine <-> S-adenosyl-L-methionine + demethylmenaquinol-12  (intracellular)
   Genes: MetaCyc_GJ7R_837_MONOMER

459. MNXR23690_i, EC 2.1.1.163
   H(+) + menaquinone-7 + S-adenosyl-L-homocysteine <-> demethylmenaquinone-7 + S-adenosyl-L-methionine  (intracellular)

460. MNXR21031_i
   (5-hydroxyindol-3-yl)acetaldehyde + L-cysteine zwitterion <-> 5-hydroxyindole thiazolidine carboxylate + H2O  (intracellular)

461. MNXR64155_i, EC 2.8.3.5
   acetoacetate + succinyl-CoA <-> succinate(2-) + acetoacetyl-CoA  (intracellular)

462. MNXR61623_i, EC 2.8.3.9
   acetoacetate + butanoyl-CoA <-> butyrate + acetoacetyl-CoA  (intracellular)

463. R09093
   (6R)-5,10-methylenetetrahydrofolate + H2O <-> formaldehyde + (6S)-5,6,7,8-tetrahydrofolate  (intracellular)

464. methanol:hydrogen-peroxide oxidoreductase, EC 1.11.1.21, 1.11.1.6, 1.11.1.7
   2 H2O + formaldehyde <-> methanol + hydrogen peroxide  (intracellular)
   Genes: Syncc9605_0181

465. MNXR62026_i, EC 2.1.2.9
   (6S)-5,6,7,8-tetrahydrofolate + N-formylmethionyl-tRNA(fMet) <-> 10-formyltetrahydrofolate(2-) + L-methionyl-tRNA(fMet)  (intracellular)
   Genes: MetaCyc_GJ7R_1344_MONOMER

466. MNXR37222_i, EC 2.5.1.61
   4 H(+) + H2O + 4 porphobilinogen(1-) <-> 4 H(+) + 4 NH4(+) + hydroxymethylbilane  (intracellular)
   Genes: MetaCyc_GJ7R_707_MONOMER

467. MNXR32575_i, EC 4.2.1.75
   H2O + uroporphyrinogen III(8-) <-> hydroxymethylbilane  (intracellular)
   Genes: MetaCyc_GJ7R_2411_MONOMER

468. MNXR22800_i
   2 a biotinylated [BCCP monomer] <-> a biotinylated [BCCP dimer]  (intracellular)

469. O3-Acetyl-L-serine acetate-lyase (adding hydrogen sulfide), EC 2.5.1.47
   2 H(+) + acetate + L-selenocysteine zwitterion <-> H(+) + O-acetyl-L-serine zwitterion + hydrogen selenide  (intracellular)
   Genes: MetaCyc_GJ7R_2042_MONOMER or MetaCyc_GJ7R_2423_MONOMER

470. MNXR24306_i, EC 3.1.26.12
   a polycistronic tRNA precursor <-> a polycistronic tRNA precursor + a tRNA precursor with a 5' extension and a long 3' trailer  (intracellular)
   Genes: MetaCyc_GJ7R_321_MONOMER

471. MNXR63596_i, EC 1.8.4.11
   thioredoxin + a protein-L-methionine-(S)-S-oxide <-> thioredoxin disulfide + H2O + L-methionine zwitterion  (intracellular)
   Genes: MetaCyc_GJ7R_16_MONOMER or MetaCyc_GJ7R_1184_MONOMER or MetaCyc_GJ7R_2163_MONOMER or MetaCyc_GJ7R_2308_MONOMER

472. MNXR61744_i, EC 3.4.11.18
   H2O + a protein with N-terminal methionine <-> L-methionine zwitterion + a peptide  (intracellular)
   Genes: MetaCyc_GJ7R_673_MONOMER

473. MNXR61752_i, EC 3.4.14.1
   dipeptide <-> a peptide  (intracellular)
   Genes: MetaCyc_GJ7R_678_MONOMER

474. MNXR61742_i, EC 3.4.11.15, 3.4.11.20, 3.4.11.21, 3.4.11.3, 3.4.11.6, 3.4.18.1, 3.4.21.-, 3.4.21.1, 3.4.21.10, 3.4.21.100, 3.4.21.102, 3.4.21.103, 3.4.21.106, 3.4.21.107, 3.4.21.108, 3.4.21.109, 3.4.21.112, 3.4.21.117, 3.4.21.118, 3.4.21.12, 3.4.21.19, 3.4.21.2, 3.4.21.20, 3.4.21.25, 3.4.21.26, 3.4.21.3, 3.4.21.34, 3.4.21.35, 3.4.21.36, 3.4.21.37, 3.4.21.39, 3.4.21.4, 3.4.21.48, 3.4.21.49, 3.4.21.50, 3.4.21.53, 3.4.21.57, 3.4.21.59, 3.4.21.61, 3.4.21.62, 3.4.21.63, 3.4.21.64, 3.4.21.65, 3.4.21.66, 3.4.21.67, 3.4.21.70, 3.4.21.71, 3.4.21.76, 3.4.21.78, 3.4.21.79, 3.4.21.80, 3.4.21.81, 3.4.21.82, 3.4.21.90, 3.4.21.91, 3.4.21.92, 3.4.21.93, 3.4.21.94, 3.4.21.96, 3.4.21.97, 3.4.21.99, 3.4.22.1, 3.4.22.10, 3.4.22.15, 3.4.22.16, 3.4.22.2, 3.4.22.25, 3.4.22.27, 3.4.22.3, 3.4.22.30, 3.4.22.31, 3.4.22.32, 3.4.22.33, 3.4.22.34, 3.4.22.35, 3.4.22.37, 3.4.22.38, 3.4.22.39, 3.4.22.41, 3.4.22.42, 3.4.22.43, 3.4.22.44, 3.4.22.46, 3.4.22.47, 3.4.22.48, 3.4.22.50, 3.4.22.51, 3.4.22.52, 3.4.22.6, 3.4.22.67, 3.4.22.7, 3.4.22.8, 3.4.23.1, 3.4.23.12, 3.4.23.16, 3.4.23.18, 3.4.23.19, 3.4.23.2, 3.4.23.20, 3.4.23.21, 3.4.23.22, 3.4.23.23, 3.4.23.24, 3.4.23.25, 3.4.23.26, 3.4.23.28, 3.4.23.29, 3.4.23.3, 3.4.23.30, 3.4.23.31, 3.4.23.32, 3.4.23.34, 3.4.23.40, 3.4.23.41, 3.4.23.42, 3.4.23.44, 3.4.23.47, 3.4.23.49, 3.4.23.5, 3.4.24.1, 3.4.24.11, 3.4.24.12, 3.4.24.15, 3.4.24.17, 3.4.24.18, 3.4.24.20, 3.4.24.21, 3.4.24.22, 3.4.24.23, 3.4.24.24, 3.4.24.25, 3.4.24.26, 3.4.24.27, 3.4.24.28, 3.4.24.29, 3.4.24.30, 3.4.24.31, 3.4.24.33, 3.4.24.34, 3.4.24.35, 3.4.24.36, 3.4.24.37, 3.4.24.38, 3.4.24.39, 3.4.24.40, 3.4.24.41, 3.4.24.42, 3.4.24.43, 3.4.24.44, 3.4.24.45, 3.4.24.46, 3.4.24.47, 3.4.24.48, 3.4.24.49, 3.4.24.50, 3.4.24.51, 3.4.24.52, 3.4.24.53, 3.4.24.54, 3.4.24.6, 3.4.24.60, 3.4.24.61, 3.4.24.62, 3.4.24.63, 3.4.24.65, 3.4.24.66, 3.4.24.67, 3.4.24.69, 3.4.24.72, 3.4.24.73, 3.4.24.74, 3.4.24.78, 3.4.24.81, 3.4.24.83, 3.4.24.85, 3.4.25.1, 5.3.4.1
   protein polypeptide chain <-> a peptide  (intracellular)
   Genes: MetaCyc_GJ7R_501_MONOMER or MetaCyc_GJ7R_1336_MONOMER or MetaCyc_GJ7R_65_MONOMER or MetaCyc_GJ7R_66_MONOMER or MetaCyc_GJ7R_869_MONOMER or MetaCyc_GJ7R_870_MONOMER or MetaCyc_GJ7R_1480_MONOMER

475. MNXR63863_i, EC 3.4.21.-
   a peptide <-> a cleaved lipoprotein signal peptide + H2O  (intracellular)
   Genes: MetaCyc_GJ7R_608_MONOMER

476. MNXR61739_i, EC 3.4.11.1, 3.4.11.14, 3.4.11.16, 3.4.11.9, 3.4.16.5, 3.4.17.1, 3.4.17.18, 3.4.17.19
   H2O + a peptide <-> an L-amino acid + a peptide  (intracellular)
   Genes: MetaCyc_GJ7R_2226_MONOMER or MetaCyc_GJ7R_1955_MONOMER or MetaCyc_GJ7R_2157_MONOMER or MetaCyc_GJ7R_704_MONOMER

477. MNXR61741_i, EC 3.4.11.-, 3.4.11.13, 3.4.11.22, 3.4.11.23
   H2O + protein polypeptide chain <-> an L-amino acid + a peptide  (intracellular)
   Genes: MetaCyc_GJ7R_1955_MONOMER

478. MNXR61958_i, EC 2.3.2.2
   5-L-glutamyl amino acid + a peptide <-> a (5-L-glutamyl)-L-peptide + an L-amino acid  (intracellular)
   Genes: MetaCyc_GJ7R_1599_MONOMER

479. MNXR61806_i, EC 3.4.24.32, 3.5.1.28
   H2O + peptidoglycan <-> N-acetylmuramate + a peptide  (intracellular)
   Genes: MetaCyc_GJ7R_1424_MONOMER or MetaCyc_GJ7R_1170_MONOMER

480. MNXR61786_i, EC 3.4.21.89
   H2O + a peptide with a leader sequence <-> a leader sequence + a peptide  (intracellular)
   Genes: MetaCyc_GJ7R_608_MONOMER or MetaCyc_GJ7R_1156_MONOMER

481. MNXR61783_i, EC 3.4.21.83, 3.4.24.16, 3.4.24.70
   oligopeptide <-> a peptide  (intracellular)
   Genes: MetaCyc_GJ7R_1064_MONOMER

482. MNXR61809_i, EC 3.4.24.57
   H2O + a O-sialoglycoprotein <-> a peptide  (intracellular)
   Genes: MetaCyc_GJ7R_661_MONOMER

483. MNXR63926_i, EC 1.11.1.15
   thioredoxin + alkyl hydroperoxide <-> thioredoxin disulfide + H2O + a primary alcohol  (intracellular)
   Genes: MetaCyc_GJ7R_1362_MONOMER

484. MNXR61450_i, EC 1.11.1.15
   [protein]-disulfide + H2O + a primary alcohol <-> alkyl hydroperoxide + 2 peptidyl-cysteine  (intracellular)
   Genes: MetaCyc_GJ7R_1362_MONOMER

485. MNXR5040_i, EC 1.11.1.16
   thioredoxin + hydrogen peroxide <-> thioredoxin disulfide + 2 H2O  (intracellular)
   Genes: MetaCyc_GJ7R_1362_MONOMER